Histidine metabolism in Calditerrivibrio nitroreducens (strain DSM 19672 / NBRC 101217 / Yu37-1)
Subsystem of Path2Models BMID000000140866, a genome-scale metabolic model of Calditerrivibrio nitroreducens (strain DSM 19672 / NBRC 101217 / Yu37-1). It holds 10 reactions and 20 genes.
The model assigns no subsystems; reactions are grouped by the KEGG pathway of their KEGG reaction, so a group may be only a fragment of its pathway. Arrows are two-way because the pipeline did not curate directions.

- ATP + 5-phosphoribosyl diphosphate ⇌ diphosphate(3-) + 1-(5-phospho-D-ribosyl)-ATP in the intracellular. 1-(5-phospho-D-ribosyl)-ATP:diphosphate phospho-alpha-D-ribosyl-transferase (EC 2.4.2.17), encoded by Calni_0299 or Calni_0374 or MetaCyc_GHD1_303_MONOMER.
- H(+) + diphosphate(3-) + 1-(5-phosphoribosyl)-5'-AMP ⇌ 1-(5-phospho-D-ribosyl)-ATP + H2O in the intracellular. Phosphoribosyl-ATP pyrophosphohydrolase (EC 3.6.1.31), encoded by Calni_0265 or MetaCyc_GHD1_268_MONOMER.
- 3-(imidazol-4-yl)-2-oxopropyl phosphate(2-) + L-glutamate ⇌ L-histidinol phosphate(1-) + 2-oxoglutarate in the intracellular. 5-Amino-2-oxopentanoate:2-oxoglutarate aminotransferase (EC 2.6.1.9), encoded by Calni_0089 or MetaCyc_GHD1_89_MONOMER.
- L-histidinol(1+) + phosphate ⇌ L-histidinol phosphate(1-) + H2O in the intracellular. L-Histidinol-phosphate phosphohydrolase (EC 3.1.3.15), encoded by MetaCyc_GHD1_517_MONOMER.
- 3-(imidazol-4-yl)-2-oxopropyl phosphate(2-) + H2O ⇌ D-erythro-1-(imidazol-4-yl)glycerol 3-phosphate(2-) in the intracellular. D-erythro-1-(Imidazol-4-yl)glycerol 3-phosphate hydro-lyase (EC 4.2.1.19), encoded by Calni_1941 or MetaCyc_GHD1_1989_MONOMER.
- H(+) + D-erythro-1-(imidazol-4-yl)glycerol 3-phosphate(2-) + 5-amino-1-(5-phospho-D-ribosyl)imidazole-4-carboxamide(2-) + L-glutamate ⇌ 5-[(5-phospho-1-deoxy-D-ribulos-1-ylimino)methylamino]-1-(5-phospho-D-ribosyl)imidazole-4-carboxamide + L-glutamine zwitterion in the intracellular. R04558 (EC 2.4.2.-, 4.1.3.-), encoded by Calni_0266 or Calni_1940 or MetaCyc_GHD1_269_MONOMER or MetaCyc_GHD1_1988_MONOMER.
- 1-(5-phospho-D-ribosyl)-5-[(5-phospho-D-ribosylamino)methylideneamino]imidazole-4-carboxamide(4-) ⇌ 5-[(5-phospho-1-deoxy-D-ribulos-1-ylimino)methylamino]-1-(5-phospho-D-ribosyl)imidazole-4-carboxamide in the intracellular. N-(5'-Phospho-D-ribosylformimino)-5-amino-1- (5''-phospho-D-ribosyl)-4-imidazolecarboxamide ketol-isomerase (EC 5.3.1.16), encoded by Calni_1939 or MetaCyc_GHD1_1987_MONOMER.
- 1-(5-phospho-D-ribosyl)-5-[(5-phospho-D-ribosylamino)methylideneamino]imidazole-4-carboxamide(4-) ⇌ 1-(5-phosphoribosyl)-5'-AMP + H2O in the intracellular. 1-(5-phospho-D-ribosyl)-AMP 1,6-hydrolase (EC 3.5.4.19), encoded by Calni_1465 or MetaCyc_GHD1_1499_MONOMER.
- H2O + L-histidinal + NAD(+) ⇌ 2 H(+) + NADH(2-) + L-histidine zwitterion in the intracellular. L-histidinal:NAD+ oxidoreductase (EC 1.1.1.23), encoded by Calni_1277 or MetaCyc_GHD1_1301_MONOMER.
- H(+) + NADH(2-) + L-histidinal ⇌ L-histidinol(1+) + NAD(+) in the intracellular. L-Histidinol:NAD+ oxidoreductase (EC 1.1.1.23), encoded by Calni_1277 or MetaCyc_GHD1_1301_MONOMER.